Lactobacillus paralimentarius DSM 13238 = JCM 10415 (Tjmoutinho/Lactobacillus): Carbon fixation in photosynthetic organisms
Organism: Companilactobacillus paralimentarius DSM 13238 = JCM 10415
3 reactions and 4 genes.
The model file names no subsystems; reactions are grouped by the subsystem or pathway that their identifiers have in BiGG, VMH, KEGG or MetaCyc, so a group may be only a fragment of its pathway.

1. Sedoheptulose 1,7-bisphosphate D-glyceraldehyde-3-phosphate-lyase, EC 4.1.2.-, 4.1.2.13
   Sedoheptulose 1,7-bisphosphate ⇌ Glycerone-phosphate + D-Erythrose4-phosphate  (cytosol)
   Genes: 1122151_._5_._peg_._1654

2. D-Fructose 6-phosphate:D-glyceraldehyde-3-phosphate glycolaldehyde transferase, EC 2.2.1.1
   D-fructose-6-phosphate + Glyceraldehyde3-phosphate ⇌ D-Xylulose5-phosphate + D-Erythrose4-phosphate  (cytosol)
   Genes: 1122151_._5_._peg_._2031 or 1122151_._5_._peg_._2032

3. D-fructose-6-phosphate D-erythrose-4-phosphate-lyase (adding phosphate; acetyl-phosphate-forming), EC 4.1.2.22
   Phosphate + D-fructose-6-phosphate → H2O + Acetylphosphate + D-Erythrose4-phosphate  (cytosol)
   Genes: 1122151_._5_._peg_._409

Genes: 1122151_._5_._peg_._1654, 1122151_._5_._peg_._409, 1122151_._5_._peg_._2031, 1122151_._5_._peg_._2032